Borkfalkia_sp904373255_corn_gapFilled_adapted (ParkinsonLab/Chicken_microbiome): bile acid 7alpha-dehydroxylation
Organism: an organism or community that the file does not name
6 reactions and 2 genes.

1. 3alpha-Hydroxy-5beta-cholanate:NAD+ oxidoreductase, EC 1.1.1.52
   NAD + Lithocholate ⇌ H+ + NADH + 3-Oxo-5beta-cholanate  (cytosol)
   Genes: k141_255_20010_18499

2. 3,7,12-trioxo-5beta-cholanate dehydrogenase, EC 1.1.1.52
   NAD + Cholate ⇌ H+ + NADH + (5beta,7alpha,12alpha)-7,12-dihydroxy-3-oxocholan-24-oate  (cytosol)
   Genes: k141_255_20010_18499

3. rxn43871_c0, EC 1.3.1.114
   H+ + NADH + 12-alpha-hydroxy-3 oxochol-4-enoate → NAD + (5beta,12alpha)-12-hydroxy-3-oxocholan-24-oate  (cytosol)
   Genes: k141_255_21148_20048

4. 3alpha-hydroxycholanate dehydrogenase (NAD+) utilizing DCA, EC 1.1.1.52
   NAD + Deoxycholate ⇌ H+ + NADH + (5beta,12alpha)-12-hydroxy-3-oxocholan-24-oate  (cytosol)
   Genes: k141_255_20010_18499

5. 3-alpha hydroxysteroid dehydrogenase, NAD+ dependent, EC 1.1.1.52
   NAD [cytosol] + Cholate [extracellular space] ⇌ H+ [cytosol] + NADH [cytosol] + (5beta,7alpha,12alpha)-7,12-dihydroxy-3-oxocholan-24-oate [extracellular space]
   Genes: k141_255_20010_18499

6. 3-dehydro-bile acid Δ4,6-reductase, EC 1.3.1.114
   H+ + NADH + 3-oxochol-4-en-24-oate-c0 → NAD + 3-Oxo-5beta-cholanate  (cytosol)
   Genes: k141_255_21148_20048

Genes: k141_255_20010_18499, k141_255_21148_20048